Polyprenyl Metabolism in an organism or community that the file does not name
Subsystem of 4F10 (sirno/niche_expansion_data), a genome-scale metabolic model of an organism or community that the file does not name. It holds 3 reactions and 2 genes.
The model file names no subsystems; reactions are grouped by the subsystem or pathway that their identifiers have in BiGG, VMH, KEGG or MetaCyc, so a group may be only a fragment of its pathway.

1. Decaprenyl synthase, EC 2.5.1.91
   Farnesyl diphosphate + 7 Isopentenyl diphosphate => 7 Diphosphate + All trans Decaprenyl diphosphate  (cytosol)
   Genes: SEED_fig_6666666_336700_peg_2595

2. Undecaprenyl-diphosphate synthase
   Isopentenyl diphosphate + All trans Decaprenyl diphosphate => Diphosphate + Undecaprenyl diphosphate  (cytosol)
   Genes: SEED_fig_6666666_336700_peg_2595

3. 2C-methyl-D-erythritol 2,4 cyclodiphosphate dehydratase
   2-C-methyl-D-erythritol 2,4-cyclodiphosphate + H+ => 1-hydroxy-2-methyl-2-(E)-butenyl 4-diphosphate + H2O  (cytosol)
   Genes: SEED_fig_6666666_336700_peg_2292